One subsystem of Arabidopsis_Metabolism (HAHerrmann/CBM_Matlab), a genome-scale metabolic model of Arabidopsis thaliana: 3 reactions and 9 genes.

- H2O, water + Diphosphate, Pyrophosphate => 2 Orthophosphate in the chloroplast. inorganic PPiase (EC 3.6.1.1), encoded by PPa6 [AT5G09650].
- H2O, water + Diphosphate, Pyrophosphate => H+, proton + 2 Orthophosphate in the cytosol. inorganic PPiase (EC 3.6.1.1), encoded by PPa3 [AT2G46860] or PPa1 [AT1G01050] or PPa4 [AT3G53620] or PPa2 [AT2G18230].
- Diphosphate, Pyrophosphate + Fructose 6-phosphate <=> Fructose 1,6-bisphosphate + H+, proton + Orthophosphate in the cytosol. PPi-dep.  Phosphofructokinase (EC 2.7.1.90), encoded by AT1G20950 or AT1G76550 or AT1G12000 or MEE51 [AT4G04040].

Subsystem: pyrophosphate recycling